Model Exported from COBRA Toolbox (hongzhonglu/yeast_GEM_multi_omics_analysis): Riboflavin metabolism
Organism: Saccharomyces cerevisiae S288C
10 reactions and 12 genes.

- D-ribulose 5-phosphate -> 2-hydroxy-3-oxobutyl phosphate + formate + H+ in the cytoplasm. 3,4-dihydroxy-2-butanone-4-phosphate synthase, encoded by RIB3.
- 2-hydroxy-3-oxobutyl phosphate + 5-amino-6-(D-ribitylamino)uracil -> 6,7-dimethyl-8-(1-D-ribityl)lumazine + H+ + 2 H2O + phosphate in the cytoplasm. riboflavin synthase, encoded by RIB4. model.S(601,738) curated (PR #222)
- 2 6,7-dimethyl-8-(1-D-ribityl)lumazine + H+ -> 5-amino-6-(D-ribitylamino)uracil + riboflavin in the cytoplasm. riboflavin synthase, encoded by RIB5. model.S(601,739) curated (PR #222)
- FMN + H2O <-> phosphate + riboflavin in the cytoplasm. riboflavin-5-phosphate phosphohydrolase, encoded by DIA3. added after new annotation (PR #142)
- FMN + H2O -> phosphate + riboflavin in the cytoplasm. acid phosphatase (secreted), encoded by PHO5 or PHO11 or PHO3 or PHO12.
- ATP + FMN + H+ -> diphosphate + FAD in the cytoplasm. FMN adenylyltransferase, encoded by FAD1.
- GTP + 3 H2O -> 2,5-diamino-4-hydroxy-6-(5-phosphoribosylamino)pyrimidine + diphosphate + formate + 2 H+ in the cytoplasm. GTP cyclohydrolase II, encoded by RIB1.
- 2,5-diamino-4-hydroxy-6-(5-phosphoribosylamino)pyrimidine + H+ + NADPH -> 2,5-diamino-6-(5-phosphono)ribitylamino-4(3H)-pyrimidinone + NADP(+) in the cytoplasm. 2,5-diamino-6-ribosylamino-4(3H)-pyrimidinone 5'-phosphate reductase (NADPH), encoded by RIB7.
- 2,5-diamino-6-(5-phosphono)ribitylamino-4(3H)-pyrimidinone + H+ + H2O -> 5-amino-6-(5-phosphoribitylamino)uracil + ammonium in the cytoplasm. 2,5-diamino-6-ribitylamino-4(3H)-pyrimidinone 5'-phosphate deaminase, encoded by RIB2. KEGG ID curated (PR #220)
- 5-amino-6-(5-phosphoribitylamino)uracil + H2O -> 5-amino-6-(D-ribitylamino)uracil + phosphate in the cytoplasm. pyrimidine phosphatase, no gene assigned.

Genes: RIB2, RIB7, RIB3, PHO5, PHO11, PHO3, PHO12, FAD1, RIB1, RIB4, RIB5, DIA3